One subsystem of AGORA2 Campylobacter coli JV20, a genome-scale metabolic model of Campylobacter coli JV20, version 2.01: 11 reactions and 12 genes.

- N6-(1,2-Dicarboxyethyl)-AMP <-> AMP + Fumarate in the cytosol. adenylsuccinate lyase (EC 4.3.2.2), encoded by 864566.3.peg.1666 or 864566.3.peg.916.
- (S)-2-[5-Amino-1-(5-phospho-D-ribosyl)imidazole-4-carboxamido]succinate <-> 5-Amino-1-(5-Phospho-D-ribosyl)imidazole-4-carboxamide + Fumarate in the cytosol. adenylosuccinate lyase (EC 4.3.2.2), encoded by 864566.3.peg.1666 or 864566.3.peg.916.
- 10-Formyltetrahydrofolate + 5-Amino-1-(5-Phospho-D-ribosyl)imidazole-4-carboxamide <-> 5-Formamido-1-(5-phospho-D-ribosyl)imidazole-4-carboxamide + 5,6,7,8-Tetrahydrofolate in the cytosol. Phosphoribosylaminoimidazolecarboxamide Formyltransferase (EC 2.1.2.3), encoded by 864566.3.peg.465.
- H2O + IMP <-> 5-Formamido-1-(5-phospho-D-ribosyl)imidazole-4-carboxamide in the cytosol. IMP Cyclohydrolase (EC 2.1.2.3, 3.5.4.10), encoded by 864566.3.peg.465.
- L-glutamine + H2O + 5-Phospho-alpha-D-ribose 1-diphosphate -> L-glutamate + Diphosphate + 5-Phospho-beta-D-ribosylamine in the cytosol. Glutamine Phosphoribosyldiphosphate Amidotransferase (EC 2.4.2.14), encoded by 864566.3.peg.1126.
- ATP + Glycine + 5-Phospho-beta-D-ribosylamine -> ADP + N1-(5-Phospho-D-ribosyl)glycinamide + H+ + phosphate in the cytosol. phosphoribosylglycinamide synthetase (EC 6.3.4.13), encoded by 864566.3.peg.72.
- 10-Formyltetrahydrofolate + N1-(5-Phospho-D-ribosyl)glycinamide -> N2-Formyl-N1-(5-phospho-D-ribosyl)glycinamide + H+ + 5,6,7,8-Tetrahydrofolate in the cytosol. phosphoribosylglycinamide formyltransferase, irreversible (EC 2.1.2.2), encoded by 864566.3.peg.1102.
- ATP + N2-Formyl-N1-(5-phospho-D-ribosyl)glycinamide + L-glutamine + H2O -> ADP + 2-(Formamido)-N1-(5-phospho-D-ribosyl)acetamidine + L-glutamate + H+ + phosphate in the cytosol. Phosphoribosylformylglycinamidine Synthase (EC 6.3.5.3), encoded by (864566.3.peg.1441 and 864566.3.peg.1442) or 864566.3.peg.467.
- ATP + 2-(Formamido)-N1-(5-phospho-D-ribosyl)acetamidine -> ADP + 5-amino-1-(5-phospho-D-ribosyl)imidazole + 2 H+ + phosphate in the cytosol. phosphoribosylaminoimidazole synthase (EC 6.3.3.1), encoded by 864566.3.peg.685.
- 5-amino-1-(5-phospho-D-ribosyl)imidazole + ATP + Bicarbonate -> 5-amino-1-(5-phospho-D-ribosyl)imidazole-4-carboxylate + ADP + H+ + phosphate in the cytosol. Phosphoribosylaminoimidazole carboxylase (EC 4.1.1.21), encoded by 864566.3.peg.1596.
- 5-amino-1-(5-phospho-D-ribosyl)imidazole-4-carboxylate + L-aspartate + ATP -> (S)-2-[5-Amino-1-(5-phospho-D-ribosyl)imidazole-4-carboxamido]succinate + ADP + H+ + phosphate in the cytosol. phosphoribosylaminoimidazolesuccinocarboxamide synthase (EC 6.3.2.6), encoded by 864566.3.peg.1440.

Subsystem: Purine synthesis